One subsystem of Lactobacillus fermentum ATCC 14931 (Tjmoutinho/Lactobacillus), a genome-scale metabolic model of Limosilactobacillus fermentum ATCC 14931: 15 reactions and 18 genes.
The model file names no subsystems; reactions are grouped by the subsystem or pathway that their identifiers have in BiGG, VMH, KEGG or MetaCyc, so a group may be only a fragment of its pathway.

1. 5-Amino-2-oxopentanoate:2-oxoglutarate aminotransferase, EC 2.6.1.9
   2-Oxoglutarate + L-histidinol-phosphate <-> L-Glutamate + imidazole acetol-phosphate  (cytosol)
   Genes: 525325_._3_._peg_._499

2. N-Formimino-L-glutamate formiminohydrolase, EC 3.5.3.8
   L-Glutamate + Formamide -> H2O + N-Formimino-L-glutamate  (cytosol)
   Genes: 525325_._3_._peg_._623

3. 5-Formiminotetrahydrofolate:L-glutamate N-formiminotransferase, EC 2.1.2.5
   L-Glutamate + 5-Formiminotetrahydrofolate <-> Tetrahydrofolate + N-Formimino-L-glutamate  (cytosol)
   Genes: 525325_._3_._peg_._1449

4. 1-(5-phospho-D-ribosyl)-ATP:diphosphate phospho-alpha-D-ribosyl-transferase, EC 2.4.2.17
   ATP + PRPP -> PPi + H+ + Phosphoribosyl-ATP  (cytosol)
   Genes: 525325_._3_._peg_._510

5. Phosphoribosyl-ATP pyrophosphohydrolase, EC 3.6.1.31
   H2O + Phosphoribosyl-ATP -> PPi + 2 H+ + Phosphoribosyl-AMP  (cytosol)
   Genes: 525325_._3_._peg_._500 and 525325_._3_._peg_._501

6. 1-(5-phospho-D-ribosyl)-AMP 1,6-hydrolase, EC 3.5.4.19
   H2O + Phosphoribosyl-AMP <-> phosphoribosylformiminoaicar-phosphate  (cytosol)
   Genes: 525325_._3_._peg_._500 and 525325_._3_._peg_._501

7. N-(5'-Phospho-D-ribosylformimino)-5-amino-1- (5''-phospho-D-ribosyl)-4-imidazolecarboxamide ketol-isomerase, EC 5.3.1.16
   H+ + phosphoribosylformiminoaicar-phosphate <-> phosphoribulosylformimino-AICAR-phosphate  (cytosol)
   Genes: 525325_._3_._peg_._503

8. Imidazole-glycerol-3-phosphate synthase, EC 2.4.2.-, 4.1.3.-, 4.3.2.10
   L-Glutamine + phosphoribulosylformimino-AICAR-phosphate -> L-Glutamate + 2 H+ + D-erythro-imidazol-glycerol-phosphate + AICAR  (cytosol)
   Genes: 525325_._3_._peg_._502 or 525325_._3_._peg_._512 or 525325_._3_._peg_._513

9. D-erythro-1-(Imidazol-4-yl)glycerol 3-phosphate hydro-lyase, EC 4.2.1.19
   D-erythro-imidazol-glycerol-phosphate -> H2O + imidazole acetol-phosphate  (cytosol)
   Genes: (525325_._3_._peg_._506 or 525325_._3_._peg_._507) or 525325_._3_._peg_._1030

10. L-Histidinol-phosphate phosphohydrolase, EC 3.1.3.15
   H2O + L-histidinol-phosphate -> Phosphate + L-Histidinol  (cytosol)
   Genes: 525325_._3_._peg_._511

11. L-Histidinol:NAD+ oxidoreductase, EC 1.1.1.23
   NAD + L-Histidinol <-> NADH + H+ + L-Histidinal  (cytosol)
   Genes: 525325_._3_._peg_._508 or 525325_._3_._peg_._508

12. L-Histidinal:NAD+ oxidoreductase, EC 1.1.1.23
   H2O + NAD + L-Histidinal -> NADH + 2 H+ + L-Histidine  (cytosol)
   Genes: 525325_._3_._peg_._508 or 525325_._3_._peg_._508

13. beta-Alanyl-N(pai)-methyl-L-histidine hydrolase, EC 3.4.13.20, 3.4.13.5
   H2O + Anserine <-> beta-Alanine + 1-Methylhistidine  (cytosol)
   Genes: 525325_._3_._peg_._955

14. 4-imidazolone-5-propanoate amidohydrolase, EC 3.5.2.7
   H2O + H+ + 4-Imidazolone-5-propanoate -> N-Formimino-L-glutamate  (cytosol)
   Genes: 525325_._3_._peg_._286

15. N-Formyl-L-aspartate amidohydrolase, EC 3.5.1.15, 3.5.1.8
   H2O + N-Formyl-L-aspartate <-> L-Aspartate + Formate  (cytosol)
   Genes: 525325_._3_._peg_._1628

Genes: 525325_._3_._peg_._499, 525325_._3_._peg_._510, 525325_._3_._peg_._511, 525325_._3_._peg_._508, 525325_._3_._peg_._500, 525325_._3_._peg_._501, 525325_._3_._peg_._955, 525325_._3_._peg_._503, 525325_._3_._peg_._286, 525325_._3_._peg_._1628, 525325_._3_._peg_._502, 525325_._3_._peg_._512, 525325_._3_._peg_._513, 525325_._3_._peg_._623, 525325_._3_._peg_._506, 525325_._3_._peg_._507, 525325_._3_._peg_._1030, 525325_._3_._peg_._1449

Subsystem: Histidine metabolism